Cardiolipin Biosynthesis CL(16:0/16:1(9Z)/18:1(11Z)/18:1(9Z)) (PW012562)

Organism: Saccharomyces cerevisiae S288C
Source: YMDB

Proteins:
Probable 1-acyl-sn-glycerol-3-phosphate acyltransferase (SLC1, YDL052C, P33333); Glycerol-3-phosphate O-acyltransferase 1 (GPT1, YBL011W, P32784); Glycerol-3-phosphate O-acyltransferase 2 (GPT2, YKR067W, P36148); Lysophospholipid acyltransferase (ALE1, YOR175C, Q08548); CDP-diacylglycerol--glycerol-3-phosphate 3-phosphatidyltransferase (PGS1, YCL004W, P25578); Phosphatidate cytidylyltransferase (CDS1, YBR029C, P38221); Cardiolipin synthase (CRD1, YDL142C, Q07560); Lipase 5 (TGL5, YOR081C, Q12043); Lipase 4 (TGL4, YKR089C, P36165); Phosphatidylglycerophosphatase GEP4, mitochondrial (GEP4, YHR100C, P38812); Taz1p (N1NWI7); Cld1p (N1P9W4); Mitochondrial distribution and morphology protein 35 (MDM35, YKL053C-A, O60200); Mitochondrial distribution and morphology protein 10 (MDM10, YAL010C, P18409); Maintenance of mitochondrial morphology protein 1 (MMM1, YLL006W, P41800); Mitochondrial distribution and morphology protein 34 (MDM34, YGL219C, P53083); Phosphatidate cytidylyltransferase, mitochondrial (TAM41, YGR046W, P53230); Protein UPS1, mitochondrial (UPS1, YLR193C, Q05776); Lysophosphatidic acid:oleoyl-CoA acyltransferase 1 (LOA1, YPR139C, Q06508); Mitochondrial distribution and morphology protein 12 (MDM12, YOL009C, Q92328)

Metabolites:
Coenzyme A; Glycerol 3-phosphate; Pyrophosphate; LPA(16:0/0:0); Cytidine triphosphate; Palmityl-CoA; Dihydroxyacetone phosphate; Cytidine monophosphate; NADPH; NADP; hexadec-2-enoyl-CoA; palmitoyl-CoA; hydron; water; phosphate; PA(16:0/16:1(9Z)); PG(16:0/16:1(9Z)); CL(16:0/16:1(9Z)/18:1(11Z)/18:1(9Z)); 1-MLCL(0:0/16:0/16:0/16:0); 2-MLCL(16:0/16:0/16:0/0:0); CDP-DG(16:0/16:1(9Z)); CDP-DG(18:1(11Z)/18:1(9Z)); PGP(16:0/16:1(9Z)); Glycerone phosphate

Reactions of these enzymes among the pathway's metabolites:
1. PA(16:0/16:1(9Z)) + Hydrogen Ion + Cytidine triphosphate => Pyrophosphate + CDP-DG(16:0/16:1(9Z)); enzyme: Phosphatidate cytidylyltransferase (CDS1), Phosphatidate cytidylyltransferase, mitochondrial (TAM41)
2. CDP-DG(16:0/16:1(9Z)) + Glycerol 3-phosphate => PGP(16:0/16:1(9Z)) + Hydrogen Ion + Cytidine monophosphate; enzyme: CDP-diacylglycerol--glycerol-3-phosphate 3-phosphatidyltransferase (PGS1)
3. PGP(16:0/16:1(9Z)) + Water => Phosphate + PG(16:0/16:1(9Z)); enzyme: Phosphatidylglycerophosphatase GEP4, mitochondrial (GEP4)
4. PG(16:0/16:1(9Z)) + CDP-DG(18:1(11Z)/18:1(9Z)) => Cytidine monophosphate + Hydrogen Ion + CL(16:0/16:1(9Z)/18:1(11Z)/18:1(9Z)); enzyme: Cardiolipin synthase (CRD1)
5. CL(16:0/16:1(9Z)/18:1(11Z)/18:1(9Z)) => 1-MLCL(0:0/16:0/16:0/16:0); enzyme: Cld1p (N1P9W4)
6. 2-MLCL(16:0/16:0/16:0/0:0) => CL(16:0/16:1(9Z)/18:1(11Z)/18:1(9Z)); enzyme: Taz1p (N1NWI7)